reduced_model_S22 (LewisLabUCSD/iCHO3K): TRANSPORT, EXTRACELLULAR (part 2 of 6)
Organism: an organism or community that the file does not name
893 reactions and 203 genes.

166. Y+LAT2 Utilized transport (r1948)
   l-argininium(1+) [cytosol] + sodium [extracellular space] + l-tyrosine [extracellular space] → l-tyrosine [cytosol] + sodium [cytosol] + l-argininium(1+) [extracellular space]
   Genes: Slc7a6 and Slc3a2

167. Amino Acid-Polyamine-Organocation (APC) TCDB:2.A.3.8.15 (r2013)
   l-tryptophan [cytosol] + l-argininium(1+) [extracellular space] → l-argininium(1+) [cytosol] + l-tryptophan [extracellular space]
   Genes: (Slc7a6 or Slc7a9) and Slc3a2

168. Y+LAT2 Utilized transport (r1963)
   l-argininium(1+) [cytosol] + sodium [extracellular space] + l-proline [extracellular space] → l-proline [cytosol] + sodium [cytosol] + l-argininium(1+) [extracellular space]
   Genes: Slc7a6 and Slc3a2

169. Amino Acid-Polyamine-Organocation (APC) TCDB:2.A.3.8.15 (r2014)
   l-phenylalanine [cytosol] + l-argininium(1+) [extracellular space] → l-argininium(1+) [cytosol] + l-phenylalanine [extracellular space]
   Genes: (Slc7a6 or Slc7a9) and Slc3a2

170. Y+LAT2 Utilized transport (r1968)
   l-argininium(1+) [cytosol] + sodium [extracellular space] + l-asparagine [extracellular space] → l-asparagine [cytosol] + sodium [cytosol] + l-argininium(1+) [extracellular space]
   Genes: Slc7a6 and Slc3a2

171. Amino Acid-Polyamine-Organocation (APC) TCDB:2.A.3.8.15 (r2015)
   l-tyrosine [cytosol] + l-argininium(1+) [extracellular space] → l-argininium(1+) [cytosol] + l-tyrosine [extracellular space]
   Genes: (Slc7a6 or Slc7a9) and Slc3a2

172. Y+LAT2 Utilized transport (r1973)
   l-argininium(1+) [cytosol] + sodium [extracellular space] + l-valine [extracellular space] → l-valine [cytosol] + sodium [cytosol] + l-argininium(1+) [extracellular space]
   Genes: Slc7a6 and Slc3a2

173. Amino Acid-Polyamine-Organocation (APC) TCDB:2.A.3.8.15 (r2016)
   l-cysteine [cytosol] + l-argininium(1+) [extracellular space] → l-argininium(1+) [cytosol] + l-cysteine [extracellular space]
   Genes: (Slc7a6 or Slc7a9) and Slc3a2

174. Y+LAT2 Utilized transport (r1978)
   l-argininium(1+) [cytosol] + sodium [extracellular space] + l-threonine [extracellular space] → l-threonine [cytosol] + sodium [cytosol] + l-argininium(1+) [extracellular space]
   Genes: Slc7a6 and Slc3a2

175. Amino Acid-Polyamine-Organocation (APC) TCDB:2.A.3.8.15 (r2017)
   l-leucine [cytosol] + l-argininium(1+) [extracellular space] → l-argininium(1+) [cytosol] + l-leucine [extracellular space]
   Genes: (Slc7a6 or Slc7a9) and Slc3a2

176. Y+LAT2 Utilized transport (r1983)
   l-argininium(1+) [cytosol] + sodium [extracellular space] + l-homoserine [extracellular space] → l-homoserine [cytosol] + sodium [cytosol] + l-argininium(1+) [extracellular space]
   Genes: Slc7a6 and Slc3a2

177. Amino Acid-Polyamine-Organocation (APC) TCDB:2.A.3.8.15 (r2018)
   l-proline [cytosol] + l-argininium(1+) [extracellular space] → l-argininium(1+) [cytosol] + l-proline [extracellular space]
   Genes: (Slc7a6 or Slc7a9) and Slc3a2

178. Y+LAT2 Utilized transport (r1988)
   l-argininium(1+) [cytosol] + sodium [extracellular space] + l-isoleucine [extracellular space] → l-isoleucine [cytosol] + sodium [cytosol] + l-argininium(1+) [extracellular space]
   Genes: Slc7a6 and Slc3a2

179. Amino Acid-Polyamine-Organocation (APC) TCDB:2.A.3.8.15 (r2019)
   l-asparagine [cytosol] + l-argininium(1+) [extracellular space] → l-argininium(1+) [cytosol] + l-asparagine [extracellular space]
   Genes: (Slc7a6 or Slc7a9) and Slc3a2

180. L-cysteine/L-asparagine Na-dependent exchange (Asn-L in) (ASNCYSNaEx)
   l-cysteine [cytosol] + sodium [extracellular space] + l-asparagine [extracellular space] → l-asparagine [cytosol] + l-cysteine [extracellular space] + sodium [cytosol]
   Genes: Slc1a5

181. L-cysteine/L-asparagine Na-dependent exchange (Cys-L in) (CYSASNNaEx)
   l-asparagine [cytosol] + l-cysteine [extracellular space] + sodium [extracellular space] → l-cysteine [cytosol] + sodium [cytosol] + l-asparagine [extracellular space]
   Genes: Slc1a5

182. L-glutamine/L-asparagine Na-dependent exchange (Asn-L in) (ASNGLNNaEx)
   l-glutamine [cytosol] + sodium [extracellular space] + l-asparagine [extracellular space] → l-asparagine [cytosol] + sodium [cytosol] + l-glutamine [extracellular space]
   Genes: Slc1a5

183. L-glutamine/L-asparagine Na-dependent exchange (Gln-L in) (GLNASNNaEx)
   l-asparagine [cytosol] + sodium [extracellular space] + l-glutamine [extracellular space] → l-glutamine [cytosol] + sodium [cytosol] + l-asparagine [extracellular space]
   Genes: Slc1a5

184. L-serine/L-asparagine Na-dependent exchange (Asn-L in) (ASNSERNaEx)
   l-serine [cytosol] + sodium [extracellular space] + l-asparagine [extracellular space] → l-asparagine [cytosol] + sodium [cytosol] + l-serine [extracellular space]
   Genes: Slc1a5

185. L-serine/L-asparagine Na-dependent exchange (Ser-L in) (SERASNNaEx)
   l-asparagine [cytosol] + sodium [extracellular space] + l-serine [extracellular space] → l-serine [cytosol] + sodium [cytosol] + l-asparagine [extracellular space]
   Genes: Slc1a5

186. L-threonine/L-asparagine Na-dependent exchange (Asn-L in) (ASNTHRNaEx)
   l-threonine [cytosol] + sodium [extracellular space] + l-asparagine [extracellular space] → l-asparagine [cytosol] + sodium [cytosol] + l-threonine [extracellular space]
   Genes: Slc1a5

187. L-threonine/L-asparagine Na-dependent exchange (Thr-L in) (THRASNNaEx)
   l-asparagine [cytosol] + sodium [extracellular space] + l-threonine [extracellular space] → l-threonine [cytosol] + sodium [cytosol] + l-asparagine [extracellular space]
   Genes: Slc1a5

188. Amino Acid-Polyamine-Organocation (APC) TCDB:2.A.3.8.1 (r1553)
   l-asparagine [cytosol] + glycine [extracellular space] ⇌ glycine [cytosol] + l-asparagine [extracellular space]
   Genes: Slc7a5

189. Amino Acid-Polyamine-Organocation (APC) TCDB:2.A.3.8.1 (r1580)
   l-asparagine [cytosol] + l-glutamine [extracellular space] ⇌ l-glutamine [cytosol] + l-asparagine [extracellular space]
   Genes: Slc7a5

190. Amino Acid-Polyamine-Organocation (APC) TCDB:2.A.3.8.1 (r1592)
   l-asparagine [cytosol] + l-serine [extracellular space] ⇌ l-serine [cytosol] + l-asparagine [extracellular space]
   Genes: Slc7a5

191. Amino Acid-Polyamine-Organocation (APC) TCDB:2.A.3.8.1 (r1603)
   l-asparagine [cytosol] + l-methionine [extracellular space] ⇌ l-methionine [cytosol] + l-asparagine [extracellular space]
   Genes: Slc7a5

192. Amino Acid-Polyamine-Organocation (APC) TCDB:2.A.3.8.1 (r1613)
   l-asparagine [cytosol] + l-tryptophan [extracellular space] ⇌ l-tryptophan [cytosol] + l-asparagine [extracellular space]
   Genes: Slc7a5

193. Amino Acid-Polyamine-Organocation (Apc) Tcdb:2.A.3.8.1 (r1622)
   l-asparagine [cytosol] + l-phenylalanine [extracellular space] ⇌ l-phenylalanine [cytosol] + l-asparagine [extracellular space]
   Genes: Slc7a5

194. Amino Acid-Polyamine-Organocation (APC) TCDB:2.A.3.8.1 (r1630)
   l-asparagine [cytosol] + l-tyrosine [extracellular space] ⇌ l-tyrosine [cytosol] + l-asparagine [extracellular space]
   Genes: Slc7a5

195. Amino Acid-Polyamine-Organocation (APC) TCDB:2.A.3.8.1 (r1637)
   l-asparagine [cytosol] + l-cysteine [extracellular space] ⇌ l-cysteine [cytosol] + l-asparagine [extracellular space]
   Genes: Slc7a5 and Slc3a2

196. Amino Acid-Polyamine-Organocation (APC) TCDB:2.A.3.8.1 (r1643)
   l-asparagine [cytosol] + l-leucine [extracellular space] ⇌ l-leucine [cytosol] + l-asparagine [extracellular space]
   Genes: Slc7a5 and Slc3a2

197. Amino Acid-Polyamine-Organocation (APC) TCDB:2.A.3.8.1 (r1648)
   l-asparagine [cytosol] + l-proline [extracellular space] ⇌ l-proline [cytosol] + l-asparagine [extracellular space]
   Genes: Slc7a5 and Slc3a2

198. Amino Acid-Polyamine-Organocation (APC) TCDB:2.A.3.8.1 (r1653)
   l-valine [cytosol] + l-asparagine [extracellular space] ⇌ l-asparagine [cytosol] + l-valine [extracellular space]
   Genes: Slc7a5 and Slc3a2

199. Amino Acid-Polyamine-Organocation (APC) TCDB:2.A.3.8.1 (r1654)
   l-threonine [cytosol] + l-asparagine [extracellular space] ⇌ l-asparagine [cytosol] + l-threonine [extracellular space]
   Genes: Slc7a5 and Slc3a2

200. Amino Acid-Polyamine-Organocation (APC) TCDB:2.A.3.8.1 (r1655)
   l-homoserine [cytosol] + l-asparagine [extracellular space] ⇌ l-asparagine [cytosol] + l-homoserine [extracellular space]
   Genes: Slc7a5 and Slc3a2

201. Amino Acid-Polyamine-Organocation (APC) TCDB:2.A.3.8.1 (r1656)
   l-isoleucine [cytosol] + l-asparagine [extracellular space] ⇌ l-asparagine [cytosol] + l-isoleucine [extracellular space]
   Genes: Slc7a5 and Slc3a2

202. Y+LAT2 Utilized transport (r1682)
   l-asparagine [cytosol] + glycine [extracellular space] + sodium [extracellular space] → glycine [cytosol] + sodium [cytosol] + l-asparagine [extracellular space]
   Genes: Slc7a6 and Slc3a2

203. Y+LAT2 Utilized transport (r1837)
   glycine [cytosol] + sodium [extracellular space] + l-asparagine [extracellular space] → l-asparagine [cytosol] + glycine [extracellular space] + sodium [cytosol]
   Genes: Slc7a6 and Slc3a2

204. Y+LAT2 Utilized transport (r1742)
   l-asparagine [cytosol] + sodium [extracellular space] + l-methionine [extracellular space] → l-methionine [cytosol] + sodium [cytosol] + l-asparagine [extracellular space]
   Genes: Slc7a6 and Slc3a2

205. Y+LAT2 Utilized transport (r1841)
   l-methionine [cytosol] + sodium [extracellular space] + l-asparagine [extracellular space] → l-asparagine [cytosol] + sodium [cytosol] + l-methionine [extracellular space]
   Genes: Slc7a6 and Slc3a2

206. Y+LAT2 Utilized transport (r1757)
   l-asparagine [cytosol] + sodium [extracellular space] + l-tryptophan [extracellular space] → l-tryptophan [cytosol] + sodium [cytosol] + l-asparagine [extracellular space]
   Genes: Slc7a6 and Slc3a2

207. Y+LAT2 Utilized transport (r1842)
   l-tryptophan [cytosol] + sodium [extracellular space] + l-asparagine [extracellular space] → l-asparagine [cytosol] + sodium [cytosol] + l-tryptophan [extracellular space]
   Genes: Slc7a6 and Slc3a2

208. Y+LAT2 Utilized transport (r1772)
   l-asparagine [cytosol] + sodium [extracellular space] + l-phenylalanine [extracellular space] → l-phenylalanine [cytosol] + sodium [cytosol] + l-asparagine [extracellular space]
   Genes: Slc7a6 and Slc3a2

209. Y+LAT2 Utilized transport (r1843)
   l-phenylalanine [cytosol] + sodium [extracellular space] + l-asparagine [extracellular space] → l-asparagine [cytosol] + sodium [cytosol] + l-phenylalanine [extracellular space]
   Genes: Slc7a6 and Slc3a2

210. Y+LAT2 Utilized transport (r1787)
   l-asparagine [cytosol] + sodium [extracellular space] + l-tyrosine [extracellular space] → l-tyrosine [cytosol] + sodium [cytosol] + l-asparagine [extracellular space]
   Genes: Slc7a6 and Slc3a2

211. Y+LAT2 Utilized transport (r1844)
   l-tyrosine [cytosol] + sodium [extracellular space] + l-asparagine [extracellular space] → l-asparagine [cytosol] + sodium [cytosol] + l-tyrosine [extracellular space]
   Genes: Slc7a6 and Slc3a2

212. Y+LAT2 Utilized transport (r1817)
   l-asparagine [cytosol] + l-leucine [extracellular space] + sodium [extracellular space] → l-leucine [cytosol] + sodium [cytosol] + l-asparagine [extracellular space]
   Genes: Slc7a6 and Slc3a2

213. Y+LAT2 Utilized transport (r1846)
   l-leucine [cytosol] + sodium [extracellular space] + l-asparagine [extracellular space] → l-asparagine [cytosol] + l-leucine [extracellular space] + sodium [cytosol]
   Genes: Slc7a6 and Slc3a2

214. Y+LAT2 Utilized transport (r1832)
   l-asparagine [cytosol] + sodium [extracellular space] + l-proline [extracellular space] → l-proline [cytosol] + sodium [cytosol] + l-asparagine [extracellular space]
   Genes: Slc7a6 and Slc3a2

215. Y+LAT2 Utilized transport (r1847)
   l-proline [cytosol] + sodium [extracellular space] + l-asparagine [extracellular space] → l-asparagine [cytosol] + sodium [cytosol] + l-proline [extracellular space]
   Genes: Slc7a6 and Slc3a2

216. Y+LAT2 Utilized transport (r1863)
   l-asparagine [cytosol] + sodium [extracellular space] + l-valine [extracellular space] → l-valine [cytosol] + sodium [cytosol] + l-asparagine [extracellular space]
   Genes: Slc7a6 and Slc3a2

217. Y+LAT2 Utilized transport (r1848)
   l-valine [cytosol] + sodium [extracellular space] + l-asparagine [extracellular space] → l-asparagine [cytosol] + sodium [cytosol] + l-valine [extracellular space]
   Genes: Slc7a6 and Slc3a2

218. Y+LAT2 Utilized transport (r1893)
   l-asparagine [cytosol] + sodium [extracellular space] + l-homoserine [extracellular space] → l-homoserine [cytosol] + sodium [cytosol] + l-asparagine [extracellular space]
   Genes: Slc7a6 and Slc3a2

219. Y+LAT2 Utilized transport (r1850)
   l-homoserine [cytosol] + sodium [extracellular space] + l-asparagine [extracellular space] → l-asparagine [cytosol] + sodium [cytosol] + l-homoserine [extracellular space]
   Genes: Slc7a6 and Slc3a2

220. Y+LAT2 Utilized transport (r1908)
   l-asparagine [cytosol] + sodium [extracellular space] + l-isoleucine [extracellular space] → l-isoleucine [cytosol] + sodium [cytosol] + l-asparagine [extracellular space]
   Genes: Slc7a6 and Slc3a2

221. Y+LAT2 Utilized transport (r1851)
   l-isoleucine [cytosol] + sodium [extracellular space] + l-asparagine [extracellular space] → l-asparagine [cytosol] + sodium [cytosol] + l-isoleucine [extracellular space]
   Genes: Slc7a6 and Slc3a2

222. Amino Acid-Polyamine-Organocation (APC) TCDB:2.A.3.8.15 (r2003)
   l-asparagine [cytosol] + l-lysinium(1+) [extracellular space] → l-lysinium(1+) [cytosol] + l-asparagine [extracellular space]
   Genes: (Slc7a6 or Slc7a9) and Slc3a2

223. Y+LAT2 Utilized transport (r1967)
   l-lysinium(1+) [cytosol] + sodium [extracellular space] + l-asparagine [extracellular space] → l-asparagine [cytosol] + sodium [cytosol] + l-lysinium(1+) [extracellular space]
   Genes: Slc7a6 and Slc3a2

224. Amino Acid-Polyamine-Organocation (APC) TCDB:2.A.3.8.15 (r2035)
   l-asparagine [cytosol] + ornithine [extracellular space] → ornithine [cytosol] + l-asparagine [extracellular space]
   Genes: (Slc7a6 or Slc7a9) and Slc3a2

225. Y+LAT2 Utilized transport (r1969)
   ornithine [cytosol] + sodium [extracellular space] + l-asparagine [extracellular space] → l-asparagine [cytosol] + ornithine [extracellular space] + sodium [cytosol]
   Genes: Slc7a6 and Slc3a2

226. Amino Acid-Polyamine-Organocation (APC) TCDB:2.A.3.8.15 (r2051)
   l-asparagine [cytosol] + l-histidine [extracellular space] → l-histidine [cytosol] + l-asparagine [extracellular space]
   Genes: (Slc7a6 or Slc7a9) and Slc3a2

227. Y+LAT2 Utilized transport (r1970)
   l-histidine [cytosol] + sodium [extracellular space] + l-asparagine [extracellular space] → l-asparagine [cytosol] + sodium [cytosol] + l-histidine [extracellular space]
   Genes: Slc7a6 and Slc3a2

228. Amino Acid-Polyamine-Organocation (APC) TCDB:2.A.3.8.15 (r2067)
   l-asparagine [cytosol] + l-citrulline [extracellular space] → l-citrulline [cytosol] + l-asparagine [extracellular space]
   Genes: (Slc7a6 or Slc7a9) and Slc3a2

229. Y+LAT2 Utilized transport (r1971)
   l-citrulline [cytosol] + sodium [extracellular space] + l-asparagine [extracellular space] → l-asparagine [cytosol] + sodium [cytosol] + l-citrulline [extracellular space]
   Genes: Slc7a6 and Slc3a2

230. Y+LAT2 Utilized transport (r1666)
   l-citrulline [cytosol] + l-lysinium(1+) [extracellular space] ⇌ l-lysinium(1+) [cytosol] + l-citrulline [extracellular space]
   Genes: Slc7a6 and Slc3a2

231. Y+LAT2 Utilized transport (r1671)
   l-citrulline [cytosol] + l-histidine [extracellular space] ⇌ l-histidine [cytosol] + l-citrulline [extracellular space]
   Genes: Slc7a6 and Slc3a2

232. Amino Acid-Polyamine-Organocation (APC) TCDB:2.A.3.8.15 (r2056)
   glycine [cytosol] + l-citrulline [extracellular space] → l-citrulline [cytosol] + glycine [extracellular space]
   Genes: (Slc7a6 or Slc7a9) and Slc3a2

233. Y+LAT2 Utilized transport (r1916)
   l-citrulline [cytosol] + glycine [extracellular space] + sodium [extracellular space] → glycine [cytosol] + sodium [cytosol] + l-citrulline [extracellular space]
   Genes: Slc7a6 and Slc3a2

234. Amino Acid-Polyamine-Organocation (APC) TCDB:2.A.3.8.15 (r2058)
   l-glutamine [cytosol] + l-citrulline [extracellular space] → l-citrulline [cytosol] + l-glutamine [extracellular space]
   Genes: (Slc7a6 or Slc7a9) and Slc3a2

235. Y+LAT2 Utilized transport (r1921)
   l-citrulline [cytosol] + sodium [extracellular space] + l-alanine [extracellular space] → l-alanine [cytosol] + sodium [cytosol] + l-citrulline [extracellular space]
   Genes: Slc7a6 and Slc3a2

236. Amino Acid-Polyamine-Organocation (APC) TCDB:2.A.3.8.15 (r2059)
   l-serine [cytosol] + l-citrulline [extracellular space] → l-citrulline [cytosol] + l-serine [extracellular space]
   Genes: (Slc7a6 or Slc7a9) and Slc3a2

237. Y+LAT2 Utilized transport (r1926)
   l-citrulline [cytosol] + sodium [extracellular space] + l-glutamine [extracellular space] → l-glutamine [cytosol] + sodium [cytosol] + l-citrulline [extracellular space]
   Genes: Slc7a6 and Slc3a2

238. Amino Acid-Polyamine-Organocation (APC) TCDB:2.A.3.8.15 (r2060)
   l-methionine [cytosol] + l-citrulline [extracellular space] → l-citrulline [cytosol] + l-methionine [extracellular space]
   Genes: (Slc7a6 or Slc7a9) and Slc3a2

239. Y+LAT2 Utilized transport (r1931)
   l-citrulline [cytosol] + sodium [extracellular space] + l-serine [extracellular space] → l-serine [cytosol] + sodium [cytosol] + l-citrulline [extracellular space]
   Genes: Slc7a6 and Slc3a2

240. Amino Acid-Polyamine-Organocation (APC) TCDB:2.A.3.8.15 (r2061)
   l-tryptophan [cytosol] + l-citrulline [extracellular space] → l-citrulline [cytosol] + l-tryptophan [extracellular space]
   Genes: (Slc7a6 or Slc7a9) and Slc3a2

241. Y+LAT2 Utilized transport (r1936)
   l-citrulline [cytosol] + sodium [extracellular space] + l-methionine [extracellular space] → l-methionine [cytosol] + sodium [cytosol] + l-citrulline [extracellular space]
   Genes: Slc7a6 and Slc3a2

242. Amino Acid-Polyamine-Organocation (APC) TCDB:2.A.3.8.15 (r2062)
   l-phenylalanine [cytosol] + l-citrulline [extracellular space] → l-citrulline [cytosol] + l-phenylalanine [extracellular space]
   Genes: (Slc7a6 or Slc7a9) and Slc3a2

243. Y+LAT2 Utilized transport (r1941)
   l-citrulline [cytosol] + sodium [extracellular space] + l-tryptophan [extracellular space] → l-tryptophan [cytosol] + sodium [cytosol] + l-citrulline [extracellular space]
   Genes: Slc7a6 and Slc3a2

244. Amino Acid-Polyamine-Organocation (APC) TCDB:2.A.3.8.15 (r2063)
   l-tyrosine [cytosol] + l-citrulline [extracellular space] → l-citrulline [cytosol] + l-tyrosine [extracellular space]
   Genes: (Slc7a6 or Slc7a9) and Slc3a2

245. Y+LAT2 Utilized transport (r1946)
   l-citrulline [cytosol] + sodium [extracellular space] + l-phenylalanine [extracellular space] → l-phenylalanine [cytosol] + sodium [cytosol] + l-citrulline [extracellular space]
   Genes: Slc7a6 and Slc3a2

246. Amino Acid-Polyamine-Organocation (APC) TCDB:2.A.3.8.15 (r2064)
   l-cysteine [cytosol] + l-citrulline [extracellular space] → l-citrulline [cytosol] + l-cysteine [extracellular space]
   Genes: (Slc7a6 or Slc7a9) and Slc3a2

247. Y+LAT2 Utilized transport (r1951)
   l-citrulline [cytosol] + sodium [extracellular space] + l-tyrosine [extracellular space] → l-tyrosine [cytosol] + sodium [cytosol] + l-citrulline [extracellular space]
   Genes: Slc7a6 and Slc3a2

248. Amino Acid-Polyamine-Organocation (APC) TCDB:2.A.3.8.15 (r2065)
   l-leucine [cytosol] + l-citrulline [extracellular space] → l-citrulline [cytosol] + l-leucine [extracellular space]
   Genes: (Slc7a6 or Slc7a9) and Slc3a2

249. Y+LAT2 Utilized transport (r1956)
   l-citrulline [cytosol] + l-cysteine [extracellular space] + sodium [extracellular space] → l-cysteine [cytosol] + sodium [cytosol] + l-citrulline [extracellular space]
   Genes: Slc7a6 and Slc3a2

250. Amino Acid-Polyamine-Organocation (APC) TCDB:2.A.3.8.15 (r2066)
   l-proline [cytosol] + l-citrulline [extracellular space] → l-citrulline [cytosol] + l-proline [extracellular space]
   Genes: (Slc7a6 or Slc7a9) and Slc3a2

251. Y+LAT2 Utilized transport (r1961)
   l-citrulline [cytosol] + l-leucine [extracellular space] + sodium [extracellular space] → l-leucine [cytosol] + sodium [cytosol] + l-citrulline [extracellular space]
   Genes: Slc7a6 and Slc3a2

252. Amino Acid-Polyamine-Organocation (APC) TCDB:2.A.3.8.15 (r2068)
   l-valine [cytosol] + l-citrulline [extracellular space] → l-citrulline [cytosol] + l-valine [extracellular space]
   Genes: (Slc7a6 or Slc7a9) and Slc3a2

253. Y+LAT2 Utilized transport (r1966)
   l-citrulline [cytosol] + sodium [extracellular space] + l-proline [extracellular space] → l-proline [cytosol] + sodium [cytosol] + l-citrulline [extracellular space]
   Genes: Slc7a6 and Slc3a2

254. Amino Acid-Polyamine-Organocation (APC) TCDB:2.A.3.8.15 (r2069)
   l-threonine [cytosol] + l-citrulline [extracellular space] → l-citrulline [cytosol] + l-threonine [extracellular space]
   Genes: (Slc7a6 or Slc7a9) and Slc3a2

255. Y+LAT2 Utilized transport (r1976)
   l-citrulline [cytosol] + sodium [extracellular space] + l-valine [extracellular space] → l-valine [cytosol] + sodium [cytosol] + l-citrulline [extracellular space]
   Genes: Slc7a6 and Slc3a2

256. Amino Acid-Polyamine-Organocation (APC) TCDB:2.A.3.8.15 (r2070)
   l-homoserine [cytosol] + l-citrulline [extracellular space] → l-citrulline [cytosol] + l-homoserine [extracellular space]
   Genes: (Slc7a6 or Slc7a9) and Slc3a2

257. Y+LAT2 Utilized transport (r1981)
   l-citrulline [cytosol] + sodium [extracellular space] + l-threonine [extracellular space] → l-threonine [cytosol] + sodium [cytosol] + l-citrulline [extracellular space]
   Genes: Slc7a6 and Slc3a2

258. Amino Acid-Polyamine-Organocation (APC) TCDB:2.A.3.8.15 (r2071)
   l-isoleucine [cytosol] + l-citrulline [extracellular space] → l-citrulline [cytosol] + l-isoleucine [extracellular space]
   Genes: (Slc7a6 or Slc7a9) and Slc3a2

259. Y+LAT2 Utilized transport (r1986)
   l-citrulline [cytosol] + sodium [extracellular space] + l-homoserine [extracellular space] → l-homoserine [cytosol] + sodium [cytosol] + l-citrulline [extracellular space]
   Genes: Slc7a6 and Slc3a2

260. Amino Acid-Polyamine-Organocation (APC) TCDB:2.A.3.8.1 (r1556)
   l-homoserine [cytosol] + glycine [extracellular space] ⇌ glycine [cytosol] + l-homoserine [extracellular space]
   Genes: Slc7a5

261. glycine reversible transport via sodium and chloride symport (2:1:1) (GLYt7_211_r)
   glycine [extracellular space] + 2 sodium [extracellular space] + chloride [extracellular space] ⇌ glycine [cytosol] + 2 sodium [cytosol] + chloride [cytosol]
   Genes: (Slc6a18 and Cltrn) or (Slc6a18 and Ace2) or Slc6a9

262. K+-Cl- cotransporter (NH4+) (KCC2t)
   ammonium [extracellular space] + chloride [extracellular space] ⇌ ammonium [cytosol] + chloride [cytosol]
   Genes: Slc12a4 or Slc12a7 or Slc12a6 or Slc12a5

263. K+-Cl- cotransport (KCCt)
   potassium [extracellular space] + chloride [extracellular space] ⇌ potassium [cytosol] + chloride [cytosol]
   Genes: Slc12a7 or Slc12a5 or Slc12a6 or Slc12a4

264. sulfate transport via chloride countertransport (2:2) (SO4CLtex)
   sulfate [extracellular space] + 2 chloride [cytosol] → sulfate [cytosol] + 2 chloride [extracellular space]
   Genes: Slc26a1 or Slc26a2 or Slc26a7 or Slc26a8 or Slc26a9 or Slc26a11

265. chloride transport via oxalate countertransport (2:1) (CLOXAtex2)
   oxalate [cytosol] + 2 chloride [extracellular space] → 2 chloride [cytosol] + oxalate [extracellular space]
   Genes: Slc26a6

266. transport of taurine into the intestinal cells by beta transport system (TAUBETAtc)
   taurine c2h7no3s [extracellular space] + 2 sodium [extracellular space] + chloride [extracellular space] → 2 sodium [cytosol] + chloride [cytosol] + taurine c2h7no3s [cytosol]
   Genes: Slc6a6

267. taurine transport (sodium symport) (2:1) (TAURt4_2_r)
   taurine c2h7no3s [extracellular space] + 2 sodium [extracellular space] ⇌ 2 sodium [cytosol] + taurine c2h7no3s [cytosol]
   Genes: Slc6a6

268. Neurotransmitter:Sodium Symporter (Nss) Tcdb:2.A.22.3.3 (r1540)
   taurine c2h7no3s [extracellular space] + sodium [extracellular space] + chloride [extracellular space] → sodium [cytosol] + chloride [cytosol] + taurine c2h7no3s [cytosol]
   Genes: Slc6a6

269. Active transport (r1162)
   atp c10h12n5o13p3 [cytosol] + h2o [cytosol] + sulfate [cytosol] → H+ [cytosol] + phosphate [cytosol] + adp c10h12n5o10p2 [cytosol] + sulfate [extracellular space]

270. sulfate transport via bicarbonate countertransport (SO4HCOtex)
   2 bicarbonate [cytosol] + sulfate [extracellular space] → sulfate [cytosol] + 2 bicarbonate [extracellular space]
   Genes: Slc26a7 or Slc26a9 or Slc26a2 or Slc26a8 or Slc26a11 or Slc26a1 or Slc26a3 or Slc26a6

271. Cholic acid 3-sulfate transport via bicarbonate countertransport (CA3St)
   bicarbonate [cytosol] + cholic acid 3-sulfate [extracellular space] ⇌ bicarbonate [extracellular space] + cholic acid 3-sulfate [cytosol]
   Genes: Slco1b3

272. Cholic acid 3-sulfate ABC bile acid transporter (CA3Sabc)
   atp c10h12n5o13p3 [cytosol] + h2o [cytosol] + cholic acid 3-sulfate [cytosol] → H+ [cytosol] + phosphate [cytosol] + adp c10h12n5o10p2 [cytosol] + cholic acid 3-sulfate [extracellular space]
   Genes: Abcc3 or Abcc4 or Abcc2 or Abcg2

273. Deoxycholic acid 3-sulfate transport via bicarbonate countertransport (DCA3St)
   bicarbonate [cytosol] + deoxycholic acid 3-sulfate [extracellular space] ⇌ bicarbonate [extracellular space] + deoxycholic acid 3-sulfate [cytosol]
   Genes: Slco1b3

274. Deoxycholic acid 3-sulfate ABC bile acid transporter (DCA3Sabc)
   atp c10h12n5o13p3 [cytosol] + h2o [cytosol] + deoxycholic acid 3-sulfate [cytosol] → H+ [cytosol] + phosphate [cytosol] + adp c10h12n5o10p2 [cytosol] + deoxycholic acid 3-sulfate [extracellular space]
   Genes: Abcc3 or Abcc4 or Abcc2 or Abcg2

275. estradiol glucuronide transport via bicarbonate countertransport (ESTRADIOLGLCt)
   bicarbonate [cytosol] + 17beta-estradiol 3-glucosiduronic acid [extracellular space] ⇌ bicarbonate [extracellular space] + 17beta-estradiol 3-glucosiduronic acid [cytosol]
   Genes: Slco1b3 or Slco4a1 or Slco1c1

276. 17-beta-D-glucuronide transport (ATP-dependent) (ESTRADIOLGLCt2)
   atp c10h12n5o13p3 [cytosol] + h2o [cytosol] + 17beta-estradiol 3-glucosiduronic acid [cytosol] → H+ [cytosol] + phosphate [cytosol] + adp c10h12n5o10p2 [cytosol] + 17beta-estradiol 3-glucosiduronic acid [extracellular space]
   Genes: Abcc4 or Abcc1 or Abcc2 or Abcc3

277. estrone 3-sulfate transport via bicarbonate countertransport (ESTRONESt)
   bicarbonate [cytosol] + estrone 3-sulfate [extracellular space] ⇌ bicarbonate [extracellular space] + estrone 3-sulfate [cytosol]
   Genes: LOC100771487 or Slco1b3 or LOC100771780 or Slco4c1 or Slco2b1 or Slco1c1 or Slco3a1 or Slco4a1

278. Estrone sulfate compound transport (ESTROSABCCte)
   atp c10h12n5o13p3 [cytosol] + h2o [cytosol] + estrone 3-sulfate [cytosol] → H+ [cytosol] + phosphate [cytosol] + adp c10h12n5o10p2 [cytosol] + estrone 3-sulfate [extracellular space]
   Genes: LOC100773221

279. Glycocholic acid 3-sulfate transport via bicarbonate countertransport (GCA3St)
   bicarbonate [cytosol] + glycocholic acid 3-sulfate [extracellular space] ⇌ bicarbonate [extracellular space] + glycocholic acid 3-sulfate [cytosol]
   Genes: Slco1b3

280. Glycocholic acid 3-sulfate ABC bile acid transporter (GCA3Sabc)
   atp c10h12n5o13p3 [cytosol] + h2o [cytosol] + glycocholic acid 3-sulfate [cytosol] → H+ [cytosol] + phosphate [cytosol] + adp c10h12n5o10p2 [cytosol] + glycocholic acid 3-sulfate [extracellular space]
   Genes: Abcc3 or Abcc4 or Abcc2 or Abcg2

281. Glycochenodeoxycholic acid 3-sulfate via bicarbonate countertransport (GCDCA3St)
   bicarbonate [cytosol] + glycochenodeoxycholic acid 3-sulfate [extracellular space] ⇌ bicarbonate [extracellular space] + glycochenodeoxycholic acid 3-sulfate [cytosol]
   Genes: Slco1b3

282. Glycochenodeoxycholic acid 3-sulfate ABC bile acid transporter (GCDCA3Sabc)
   atp c10h12n5o13p3 [cytosol] + h2o [cytosol] + glycochenodeoxycholic acid 3-sulfate [cytosol] → H+ [cytosol] + phosphate [cytosol] + adp c10h12n5o10p2 [cytosol] + glycochenodeoxycholic acid 3-sulfate [extracellular space]
   Genes: Abcc3 or Abcc4 or Abcc2 or Abcg2

283. Glycodeoxycholic acid 3-sulfate via bicarbonate countertransport (GDCA3St)
   bicarbonate [cytosol] + glycodeoxycholic acid 3-sulfate [extracellular space] ⇌ bicarbonate [extracellular space] + glycodeoxycholic acid 3-sulfate [cytosol]
   Genes: Slco1b3

284. Glycodeoxycholic acid 3-sulfate ABC bile acid transporter (GDCA3Sabc)
   atp c10h12n5o13p3 [cytosol] + h2o [cytosol] + glycodeoxycholic acid 3-sulfate [cytosol] → H+ [cytosol] + phosphate [cytosol] + adp c10h12n5o10p2 [cytosol] + glycodeoxycholic acid 3-sulfate [extracellular space]
   Genes: Abcc3 or Abcc4 or Abcc2 or Abcg2

285. Glycoursodeoxycholic acid 3-sulfate via bicarbonate countertransport (GUDCA3St)
   bicarbonate [cytosol] + glycoursodeoxycholic acid 3-sulfate [extracellular space] ⇌ bicarbonate [extracellular space] + glycoursodeoxycholic acid 3-sulfate [cytosol]
   Genes: Slco1b3

286. Glycoursodeoxycholic acid 3-sulfate ABC bile acid transporter (GUDCA3Sabc)
   atp c10h12n5o13p3 [cytosol] + h2o [cytosol] + glycoursodeoxycholic acid 3-sulfate [cytosol] → H+ [cytosol] + phosphate [cytosol] + adp c10h12n5o10p2 [cytosol] + glycoursodeoxycholic acid 3-sulfate [extracellular space]
   Genes: Abcc3 or Abcc4 or Abcc2 or Abcg2

287. Lithocholic acid 3-sulfate transport via bicarbonate countertransport (LCA3St)
   bicarbonate [cytosol] + lithocholic acid 3-sulfate [extracellular space] ⇌ bicarbonate [extracellular space] + lithocholic acid 3-sulfate [cytosol]
   Genes: Slco1b3

288. prostaglandin transport via bicarbonate countertransport (PROSTGE1t)
   bicarbonate [cytosol] + prostaglandin e1 [extracellular space] ⇌ bicarbonate [extracellular space] + prostaglandin e1 [cytosol]
   Genes: Slco3a1 or Slco2a1

289. prostaglandin transport via bicarbonate countertransport (PROSTGE2t)
   bicarbonate [cytosol] + prostaglandin e2 [extracellular space] ⇌ bicarbonate [extracellular space] + prostaglandin e2 [cytosol]
   Genes: LOC100771487 or LOC100771780 or Slco1b3 or Slco4a1 or Slco2b1 or Slco3a1 or Slco2a1

290. Taurocholic acid 3-sulfate transport via bicarbonate countertransport (TCA3St)
   bicarbonate [cytosol] + taurocholic acid 3-sulfate [extracellular space] ⇌ bicarbonate [extracellular space] + taurocholic acid 3-sulfate [cytosol]
   Genes: Slco1b3

291. Taurochenodeoxycholic acid 3-sulfate transport via bicarbonate countertransport (TCDCA3St)
   bicarbonate [cytosol] + taurochenodeoxycholic acid 3-sulfate [extracellular space] ⇌ bicarbonate [extracellular space] + taurochenodeoxycholic acid 3-sulfate [cytosol]
   Genes: Slco1b3

292. taurocholate transport via bicarbonate countertransport (TCHOLAt)
   bicarbonate [cytosol] + taurocholic acid c26h45no7s [extracellular space] ⇌ bicarbonate [extracellular space] + taurocholic acid c26h45no7s [cytosol]
   Genes: LOC100771487 or LOC100771780 or Slco1b3 or Slco2b1 or Slco4a1

293. Taurodeoxycholic acid 3-sulfate transport via bicarbonate countertransport (TDCA3St)
   bicarbonate [cytosol] + taurodeoxycholic acid 3-sulfate [extracellular space] ⇌ bicarbonate [extracellular space] + taurodeoxycholic acid 3-sulfate [cytosol]
   Genes: Slco1b3

294. T4 transport via bicarbonate countertransport (THYOXt)
   bicarbonate [cytosol] + l-thyroxine [extracellular space] ⇌ bicarbonate [extracellular space] + l-thyroxine [cytosol]
   Genes: LOC100771487 or LOC100771780 or Slco1b3 or Slco1c1 or Slco2b1 or Slco4a1

295. T3 transport via bicarbonate countertransport (TRIODTHYt)
   bicarbonate [cytosol] + triiodothyronine [extracellular space] ⇌ bicarbonate [extracellular space] + triiodothyronine [cytosol]
   Genes: LOC100771487 or LOC100771780 or Slco1b3 or Slco4a1 or Slco4c1 or Slco1c1

296. Tauroursodeoxycholic acid 3-sulfate transport via bicarbonate countertransport (TUDCA3St)
   bicarbonate [cytosol] + tauroursodeoxycholic acid 3-sulfate [extracellular space] ⇌ bicarbonate [extracellular space] + tauroursodeoxycholic acid 3-sulfate [cytosol]
   Genes: Slco1b3

297. Ursodeoxycholic acid 3-sulfate transport via bicarbonate countertransport (UDCA3St)
   bicarbonate [cytosol] + ursodeoxycholic acid 3-sulfate [extracellular space] ⇌ bicarbonate [extracellular space] + ursodeoxycholic acid 3-sulfate [cytosol]
   Genes: Slco1b3

298. Resistance-Nodulation-Cell Division (RND) TCDB:2.A.60.1.14 (r2494)
   bicarbonate [extracellular space] + dopaminium(1+) [cytosol] + glutathionyl-leuc4 [extracellular space] ⇌ bicarbonate [cytosol] + dopaminium(1+) [extracellular space] + glutathionyl-leuc4 [cytosol]
   Genes: LOC100771487

299. ATP-binding Cassette (ABC) TCDB:3.A.1.208.15 (r1531)
   atp c10h12n5o13p3 [cytosol] + h2o [cytosol] + glutathionyl-leuc4 [cytosol] → H+ [cytosol] + phosphate [cytosol] + adp c10h12n5o10p2 [cytosol] + glutathionyl-leuc4 [extracellular space]
   Genes: Abcc5

300. Dopa Transport by Ent4 (DOPAENT4tc)
   H+ [extracellular space] + dopaminium(1+) [extracellular space] ⇌ H+ [cytosol] + dopaminium(1+) [cytosol]
   Genes: Slc29a3 or Slc29a4

301. Resistance-Nodulation-Cell Division (RND) TCDB:2.A.60.1.14 (r2495)
   bicarbonate [extracellular space] + dopaminium(1+) [cytosol] + s-glutathionyl-2-4-dinitrobenzene [extracellular space] ⇌ bicarbonate [cytosol] + dopaminium(1+) [extracellular space] + s-glutathionyl-2-4-dinitrobenzene [cytosol]
   Genes: LOC100771487

302. ATP-binding Cassette (ABC) TCDB:3.A.1.208.15 (r1532)
   atp c10h12n5o13p3 [cytosol] + h2o [cytosol] + s-glutathionyl-2-4-dinitrobenzene [cytosol] → H+ [cytosol] + phosphate [cytosol] + adp c10h12n5o10p2 [cytosol] + s-glutathionyl-2-4-dinitrobenzene [extracellular space]
   Genes: Abcc5

303. Resistance-Nodulation-Cell Division (RND) TCDB:2.A.60.1.14 (r2496)
   bicarbonate [extracellular space] + dopaminium(1+) [cytosol] + s-glutathionyl-ethacrynic-acid [extracellular space] ⇌ bicarbonate [cytosol] + dopaminium(1+) [extracellular space] + s-glutathionyl-ethacrynic-acid [cytosol]
   Genes: LOC100771487

304. ATP-binding Cassette (ABC) TCDB:3.A.1.208.15 (r1533)
   atp c10h12n5o13p3 [cytosol] + h2o [cytosol] + s-glutathionyl-ethacrynic-acid [cytosol] → H+ [cytosol] + phosphate [cytosol] + adp c10h12n5o10p2 [cytosol] + s-glutathionyl-ethacrynic-acid [extracellular space]
   Genes: Abcc5